AGORA2 Bacillus cereus BAG2X1 1: Vitamin B2 metabolism
Organism: Bacillus cereus BAG2X1 1
13 reactions and 17 genes.

1. 3,4-Dihydroxy-2-butanone-4-phosphate synthase, EC 4.1.99.12
   D-ribulose 5-phosphate(2-) => 3,4-dihydroxy-2-butanone 4-phosphate + Formate + H+  (cytosol)
   Genes: 1053179.3.1281_6.peg

2. riboflavin synthase, EC 2.5.1.9
   4-(1-D-Ribitylamino)-5-aminouracil + 3,4-dihydroxy-2-butanone 4-phosphate => 6,7-Dimethyl-8-(1-D-ribityl)lumazine + 2 H2O + phosphate  (cytosol)
   Genes: 1053179.3.1280_8.peg

3. riboflavin synthase, EC 2.5.1.9
   2 6,7-Dimethyl-8-(1-D-ribityl)lumazine => 4-(1-D-Ribitylamino)-5-aminouracil + Riboflavin  (cytosol)
   Genes: 1053179.3.1282_10.peg

4. Riboflavin Kinase, EC 2.7.1.26
   ATP + Riboflavin => ADP + FMN + H+  (cytosol)
   Genes: 1053179.3.1589_17_19.peg

5. FMN Adenylyltransferase, EC 2.7.7.2
   ATP + FMN + H+ => FAD + Diphosphate  (cytosol)
   Genes: 1053179.3.1589_17_19.peg

6. diaminohydroxyphosphoribosylaminopryrimidine deaminase (25drapp), EC 3.5.4.26
   2,5-Diamino-6-(ribosylamino)-4-(3H)-pyrimidinone 5-phosphate + H2O + H+ => 5-Amino-6-(5-phosphoribosylamino)uracil + Ammonium  (cytosol)
   Genes: 1053179.3.1283_2_5.peg

7. 5-amino-6-(5-phosphoribosylamino)uracil reductase, EC 1.1.1.193
   5-Amino-6-(5-phosphoribosylamino)uracil + H+ + NADPH => 5-Amino-6-(5-phosphoribitylamino)uracil + NADP+  (cytosol)
   Genes: 1053179.3.1283_2_5.peg

8. pyrimidine phosphatase, EC 3.1.3.-
   5-Amino-6-(5-phosphoribitylamino)uracil + H2O => 4-(1-D-Ribitylamino)-5-aminouracil + phosphate  (cytosol)

9. Ferroxidase, EC 1.16.3.1
   4 Fe2+ + 4 H+ + O2 => 4 Fe3+ + 2 H2O  (cytosol)
   Genes: ICU_RS14655 or ICU_RS02100

10. GTP cyclohydrolase II, EC 3.5.4.25
   GTP + 3 H2O => 2,5-Diamino-6-hydroxy-4-(5-phosphoribosylamino)-pyrimidine + Formate + 2 H+ + Diphosphate  (cytosol)
   Genes: 1053179.3.1281_6.peg

11. diaminohydroxyphosphoribosylaminopyrimidine deaminase, EC 3.5.4.26
   2,5-Diamino-6-hydroxy-4-(5-phosphoribosylamino)-pyrimidine + H2O + H+ => 5-Amino-6-(5-phosphoribosylamino)uracil + Ammonium  (cytosol)
   Genes: ICU_RS06475 and ICU_RS06475

12. GTP diphosphokinase, EC 2.7.6.5
   ATP + GTP => AMP + Guanosine 3-diphosphate 5-triphosphate + H+  (cytosol)
   Genes: ICU_RS05030 or ICU_RS11770 or (WP_000456208.1 or WP_001262794.1 or ICU_RS05335 or WP_001081486.1 or ICU_RS18205 or WP_000656617.1)

13. 5-Nucleotidase (dTMP), EC 3.1.3.35, 3.1.3.5, 3.1.3.89
   H2O + NMN => phosphate + N-Ribosylnicotinamide  (cytosol)
   Genes: ICU_RS06520

Genes: 1053179.3.1283_2_5.peg, 1053179.3.1281_6.peg, ICU_RS06475, ICU_RS14655, ICU_RS02100, 1053179.3.1589_17_19.peg, ICU_RS05030, ICU_RS11770, WP_000456208.1, WP_001262794.1, ICU_RS05335, WP_001081486.1, ICU_RS18205, WP_000656617.1, ICU_RS06520, 1053179.3.1280_8.peg, 1053179.3.1282_10.peg